Path2Models BMID000000140981: One carbon pool by folate
Organism: Nautilia profundicola (strain ATCC BAA-1463 / DSM 18972 / AmH)
19 reactions and 18 genes.
The model assigns no subsystems; reactions are grouped by the KEGG pathway of their KEGG reaction, so a group may be only a fragment of its pathway. Arrows are two-way because the pipeline did not curate directions.

reaction | equation | compartment | EC | gene rule | PMID
MNXR2619_i: 5,10-Methylenetetrahydrofolate:glycine hydroxymethyltransferase | (6R)-5,10-methylenetetrahydrofolate + H2O + glycine ⇌ L-serine + (6S)-5,6,7,8-tetrahydrofolate | intracellular | 2.1.2.1 | NAMH_0898 or MetaCyc_GH7N_894_MONOMER | -
MNXR2551_i: 10-Formyltetrahydrofolate:5'-phosphoribosylglycinamide formyltransferase | H(+) + N(2)-formyl-N(1)-(5-phospho-D-ribosyl)glycinamide(2-) + (6S)-5,6,7,8-tetrahydrofolate ⇌ 10-formyltetrahydrofolate(2-) + N(1)-(5-phospho-D-ribosyl)glycinamide(1-) | intracellular | 2.1.2.2 | NAMH_0284 or NAMH_0399 or NAMH_0778 or MetaCyc_GH7N_282_MONOMER | -
MNXR588_i: 10-Formyltetrahydrofolate:5'-phosphoribosyl-5-amino-4-imidazolecarboxamide formyltransferase | 10-formyltetrahydrofolate(2-) + 5-amino-1-(5-phospho-D-ribosyl)imidazole-4-carboxamide(2-) ⇌ 5-formamido-1-(5-phospho-D-ribosyl)imidazole-4-carboxamide(2-) + (6S)-5,6,7,8-tetrahydrofolate | intracellular | 2.1.2.3 | NAMH_0778 or NAMH_0284 or NAMH_0399 or MetaCyc_GH7N_774_MONOMER | -
MNXR2317_i: 10-Formyltetrahydrofolate amidohydrolase | H2O + 10-formyltetrahydrofolate(2-) ⇌ H(+) + formate + (6S)-5,6,7,8-tetrahydrofolate | intracellular | 3.5.1.10 | NAMH_1252 or MetaCyc_GH7N_1247_MONOMER | -
MNXR2319_i: Formate:tetrahydrofolate ligase (ADP-forming) | ATP + formate + (6S)-5,6,7,8-tetrahydrofolate ⇌ 10-formyltetrahydrofolate(2-) + ADP + phosphate | intracellular | 3.5.4.9, 6.3.4.3 | NAMH_0284 or NAMH_0399 or NAMH_0778 or MetaCyc_GH7N_753_MONOMER | -
MNXR3641_i: 5,10-Methenyltetrahydrofolate 5-hydrolase (decyclizing) | H2O + (6R)-5,10-methenyltetrahydrofolate ⇌ H(+) + 10-formyltetrahydrofolate(2-) | intracellular | 3.5.4.9, 6.3.4.3 | NAMH_0757 or MetaCyc_GH7N_753_MONOMER | -
MNXR55425_i: 10-Formyltetrahydrofolate:L-methionyl-tRNA N-formyltransferase | (6S)-5,6,7,8-tetrahydrofolate + N-formylmethionyl-tRNA(fMet) ⇌ 10-formyltetrahydrofolate(2-) + Met-tRNA(Met) | intracellular | 2.1.2.9 | NAMH_0313 | -
MNXR15637_i: R04326 | H2O + N(1)-(5-phospho-D-ribosyl)glycinamide(1-) + (6R)-5,10-methenyltetrahydrofolate ⇌ 2 H(+) + N(2)-formyl-N(1)-(5-phospho-D-ribosyl)glycinamide(2-) + (6S)-5,6,7,8-tetrahydrofolate | intracellular | 2.1.2.2 | NAMH_0284 or NAMH_0399 | -
MNXR3495_i: 5-Methyltetrahydrofolate:L-homocysteine S-methyltransferase | L-methionine zwitterion + (6S)-5,6,7,8-tetrahydrofolate ⇌ homocysteine zwitterion + 5-methyltetrahydrofolate(2-) | intracellular | 2.1.1.13, 2.1.1.14 | NAMH_0475 | -
MNXR15078_i: Trimethylsulfonium:tetrahydrofolate N-methyltransferase | H(+) + 5-methyltetrahydrofolate(2-) + dimethyl sulfide ⇌ trimethylsulfonium + (6S)-5,6,7,8-tetrahydrofolate | intracellular | 2.1.1.19 | - | -
MNXR14750_i: 5,10-Methylenetetrahydrofolate:D-alanine 2-hydroxymethyltransferase | D-alanine zwitterion + (6R)-5,10-methylenetetrahydrofolate + H2O ⇌ 2-methylserine zwitterion + (6S)-5,6,7,8-tetrahydrofolate | intracellular | 2.1.2.7 | NAMH_0898 | -
MNXR55550_i: S-aminomethyldihydrolipoylprotein:(6S)-tetrahydrofolate aminomethyltransferase (ammonia-forming) | NH4(+) + dihydrolipoylprotein + (6R)-5,10-methylenetetrahydrofolate ⇌ (6S)-5,6,7,8-tetrahydrofolate + S(8)-aminomethyldihydrolipoylprotein | intracellular | 2.1.2.10 | NAMH_0898 | -
MNXR1561_i: 5,6,7,8-tetrahydrofolate:NADP+ oxidoreductase | H(+) + dihydrofolate(2-) + NADPH ⇌ NADP(+) + (6S)-5,6,7,8-tetrahydrofolate | intracellular | 1.5.1.3 | MetaCyc_GH7N_1594_MONOMER | -
MNXR3642_i: 5,10-methylenetetrahydrofolate:NADP+ oxidoreductase | (6R)-5,10-methylenetetrahydrofolate + NADP(+) ⇌ (6R)-5,10-methenyltetrahydrofolate + NADPH | intracellular | 1.5.1.5 | NAMH_0757 or MetaCyc_GH7N_753_MONOMER | -
MNXR55443_i: 5-Formyltetrahydrofolate cyclo-ligase (ADP-forming) | H(+) + ATP + 5-Formyltetrahydrofolate ⇌ H(+) + (6R)-5,10-methenyltetrahydrofolate + ADP + phosphate | intracellular | 6.3.3.2 | NAMH_1531 | -
MNXR3643_i: 5,10-methylenetetrahydrofolate:NAD+ oxidoreductase | (6R)-5,10-methylenetetrahydrofolate + NAD(+) ⇌ NADH(2-) + (6R)-5,10-methenyltetrahydrofolate | intracellular | 1.5.1.15, 1.5.1.5 | NAMH_0757 or MetaCyc_GH7N_753_MONOMER | -
MNXR3644_i: 5-methyltetrahydrofolate:NAD+ oxidoreductase | H(+) + NADH(2-) + (6R)-5,10-methylenetetrahydrofolate ⇌ 5-methyltetrahydrofolate(2-) + NAD(+) | intracellular | 1.5.1.20 | MetaCyc_GH7N_707_MONOMER | -
MNXR8683_i: 5-methyltetrahydrofolate:ferredoxin oxidoreductase | 2 H(+) + 2 reduced ferredoxin + (6R)-5,10-methylenetetrahydrofolate ⇌ 2 oxidized ferredoxin + 5-methyltetrahydrofolate(2-) | intracellular | 1.5.7.1 | MetaCyc_GH7N_707_MONOMER | -
MNXR5095_i: 5,10-Methylenetetrahydrofolate:dUMP C-methyltransferase | (6R)-5,10-methylenetetrahydrofolate + dUMP ⇌ dTMP + dihydrofolate(2-) | intracellular | 2.1.1.45 | MetaCyc_GH7N_18_MONOMER or MetaCyc_GH7N_336_MONOMER | -

Genes: NAMH_0284, NAMH_0399, NAMH_0778, MetaCyc_GH7N_282_MONOMER, MetaCyc_GH7N_774_MONOMER, NAMH_0898, MetaCyc_GH7N_894_MONOMER, NAMH_1252, MetaCyc_GH7N_1247_MONOMER, NAMH_0757, MetaCyc_GH7N_753_MONOMER, NAMH_1531, NAMH_0313, NAMH_0475, MetaCyc_GH7N_707_MONOMER, MetaCyc_GH7N_18_MONOMER, MetaCyc_GH7N_336_MONOMER, MetaCyc_GH7N_1594_MONOMER